One subsystem of AGORA2 Escherichia coli HM605, a genome-scale metabolic model of Escherichia coli HM605, version 2.01: 5 reactions and 3 genes.

1. GD1b synthase
   CMP-N-acetyl-beta-neuraminate(2-) + ganglioside GM1 ⇌ CMP + GD1b + H+  (cytosol)
   Genes: ECHM_RS04625 or WP_000347226.1

2. GD2 synthase
   N-Acetyl-D-galactosaminyl-1,4-beta-N-acetylneuraminyl-2,3-alpha-D- galactosyl-1,4-beta-D-glucosylceramide + CMP-N-acetyl-beta-neuraminate(2-) ⇌ CMP + GD2 + H+  (cytosol)
   Genes: WP_000347226.1 or ECHM_RS04625

3. GQ1 synthase
   CMP-N-acetyl-beta-neuraminate(2-) + GT1a ⇌ CMP + GQ1 + H+  (cytosol)
   Genes: WP_000347226.1 or ECHM_RS04625

4. GT1b synthase
   CMP-N-acetyl-beta-neuraminate(2-) + N-acetylneuraminosyl-D-galactosyl-N-acetyl-D-galactosaminyl-(N-acetylneuraminosyl)-D-galactosyl-D-glucosylceramide dianion ⇌ CMP + GT1b + H+  (cytosol)
   Genes: ECHM_RS04625 or WP_000347226.1

5. Sialidase, Cytosol (Neu2)
   GT1b + H2O → N-acetylneuraminate + GD1b  (cytosol)
   Genes: WP_000871492.1

Subsystem: O-glycan degradation